One subsystem of 1298595.6 (emmamglass/ProbioticsAndWomensHealth), a genome-scale metabolic model of Veillonella rogosae JCM 15642: 7 reactions and 6 genes.
The model file names no subsystems; reactions are grouped by the subsystem or pathway that their identifiers have in BiGG, VMH, KEGG or MetaCyc, so a group may be only a fragment of its pathway.
The model names genes by KEGG entries, such as vdn:NCTC11831_00821. These are probably homologs, not this organism's own genes.

1. CTP:D-Tagatose 6-phosphate 1-phosphotransferase, EC 2.7.1.11
   CTP + D-Tagatose 6-phosphate <-> CDP + D-Tagatose 1,6-biphosphate + H+  (cytosol)
   Genes: vdn:NCTC11831_00821

2. ITP:D-Tagatose 6-phosphate 1-phosphotransferase, EC 2.7.1.11
   ITP + D-Tagatose 6-phosphate <-> IDP + H+ + D-Tagatose 1,6-biphosphate  (cytosol)
   Genes: vdn:NCTC11831_00821

3. UTP:D-Tagatose 6-phosphate 1-phosphotransferase, EC 2.7.1.11
   UTP + D-Tagatose 6-phosphate <-> UDP + H+ + D-Tagatose 1,6-biphosphate  (cytosol)
   Genes: vdn:NCTC11831_00821

4. ATP:D-tagatose-6-phosphate 1-phosphotransferase, EC 2.7.1.11, 2.7.1.144, 2.7.1.56
   ATP + D-Tagatose 6-phosphate <-> ADP + H+ + D-Tagatose 1,6-biphosphate  (cytosol)
   Genes: vdn:NCTC11831_00821

5. 4-epimerase, EC 5.1.3.2
   UDP-glucose <-> UDP-galactose  (cytosol)
   Genes: vdn:NCTC11831_01282 or vpr:Vpar_0032 or vpr:Vpar_0659

6. UDP-D-galactopyranose furanomutase, EC 5.4.99.9
   UDP-galactose <-> UDP-D-galacto-1,4-furanose  (cytosol)
   Genes: vpr:Vpar_0023

7. UDPglucose:alpha-D-galactose-1-phosphate uridylyltransferase, EC 2.7.7.12
   D-Galactose 1-phosphate + UDP-glucose <-> UDP-galactose + Glucose-1-phosphate  (cytosol)
   Genes: dfd:Desfe_0627

Genes: vpr:Vpar_0023, vdn:NCTC11831_00821, vdn:NCTC11831_01282, vpr:Vpar_0032, vpr:Vpar_0659, dfd:Desfe_0627

Subsystem: Galactose metabolism